A KEGG organism pathway
Organism: Halomonas sp. 1513 (Prokaryotes > Bacteria > other Gammaproteobacteria > Halomonas)
The steps and any description are KEGG's general ones. This genome's genes are matched to them by orthology.

## Genes
* BWR19_01990: single-stranded-DNA-specific exonuclease RecJ [K07462; EC 3.1.-.-]
* BWR19_17510: single-stranded DNA-binding protein [K03111]
* BWR19_00015: DNA replication/repair protein RecF [K03629]
* BWR19_11760: DNA repair protein RecO [K03584]
* BWR19_13460: recombination protein RecR [K06187]
* BWR19_02525: recombinase RecA [K03553]
* BWR19_17000: DNA polymerase I [K02335; EC 2.7.7.7]
* BWR19_09260: Holliday junction branch migration protein RuvA [K03550]
* BWR19_09255: Holliday junction branch migration DNA helicase RuvB [K03551; EC 5.6.2.4]
* BWR19_09265: crossover junction endodeoxyribonuclease RuvC [K01159; EC 3.1.21.10]
* BWR19_18620: ATP-dependent DNA helicase RecG [K03655; EC 5.6.2.4]
* BWR19_15270: exodeoxyribonuclease V subunit beta [K03582; EC 3.1.11.5]
* BWR19_15265: exodeoxyribonuclease V subunit gamma [K03583; EC 3.1.11.5]
* BWR19_15275: exodeoxyribonuclease V subunit alpha [K03581; EC 3.1.11.5]
* BWR19_02300: DNA polymerase III subunit alpha [K02337; EC 2.7.7.7]
* BWR19_00010: DNA polymerase III subunit beta [K02338; EC 2.7.7.7]
* BWR19_13470: hypothetical protein [K02343; EC 2.7.7.7]
* BWR19_07170: DNA polymerase III subunit delta [K02340; EC 2.7.7.7]
* BWR19_11945: DNA polymerase III subunit delta' [K02341; EC 2.7.7.7]
* BWR19_03310: DNA polymerase III subunit epsilon [K02342; EC 2.7.7.7]
* BWR19_03935: DNA polymerase III subunit epsilon [K02342; EC 2.7.7.7]
* BWR19_09585: DNA polymerase III subunit epsilon [K02342; EC 2.7.7.7]
* BWR19_09625: DNA polymerase III subunit epsilon [K02342; EC 2.7.7.7]
* BWR19_10825: DNA polymerase III subunit epsilon [K02342; EC 2.7.7.7]
* BWR19_16320: DNA polymerase III subunit chi [K02339; EC 2.7.7.7]
* BWR19_02425: primosomal protein N' [K04066; EC 5.6.2.4]

This pathway is Homologous recombination - Halomonas sp. 1513.
KEGG pathway halo03440
Class: Genetic Information Processing > Replication and repair
